Biosynthesis of secondary metabolites - Mycolicibacterium neoaurum VKM Ac-1815D (part 1 of 3)
KEGG pathway mne01110
Organism: Mycolicibacterium neoaurum VKM Ac-1815D (Prokaryotes > Bacteria > Actinomycetota > Mycolicibacterium)
Derived from the reference map by orthology, which does not show that the pathway is active here.
Class: Pathway map

## Valine/isoleucine biosynthesis, pyruvate => valine / 2-oxobutanoate => isoleucine (module M00019, complete in this genome)
Step 1: Pyruvate <=> (S)-2-Acetolactate. (S)-2-Acetolactate + CO2 <=> 2 Pyruvate (R00226, EC 2.2.1.6). Catalysed by acetolactate synthase I/II/III large subunit: D174_10605, D174_18395; acetolactate synthase I/III small subunit: D174_10610.
Step 2: (S)-2-Acetolactate <=> 3-Hydroxy-3-methyl-2-oxobutanoic acid (R05071, EC 1.1.1.86). Catalysed by ketol-acid reductoisomerase: D174_10615.
Step 3: 3-Hydroxy-3-methyl-2-oxobutanoic acid <=> (R)-2,3-Dihydroxy-3-methylbutanoate. (R)-2,3-Dihydroxy-3-methylbutanoate + NADP+ <=> 3-Hydroxy-3-methyl-2-oxobutanoic acid + NADPH + H+ (R04440, EC 1.1.1.86). Catalysed by ketol-acid reductoisomerase: D174_10615.
- Alternative to steps 2-3: (S)-2-Acetolactate => (R)-2,3-Dihydroxy-3-methylbutanoate. (R)-2,3-Dihydroxy-3-methylbutanoate + NADP+ <=> (S)-2-Acetolactate + NADPH + H+ (R04439, EC 1.1.1.86). Catalysed by ketol-acid reductoisomerase: D174_10615.
Step 4: (R)-2,3-Dihydroxy-3-methylbutanoate <=> 3-Methyl-2-oxobutanoic acid. (R)-2,3-Dihydroxy-3-methylbutanoate <=> 3-Methyl-2-oxobutanoic acid + H2O (R04441, EC 4.2.1.9). Catalysed by dihydroxy-acid dehydratase: D174_01460, D174_14040.
Step 5: 3-Methyl-2-oxobutanoic acid <=> L-Valine. L-Valine + 2-Oxoglutarate <=> 3-Methyl-2-oxobutanoic acid + L-Glutamate (R01214, EC 2.6.1.42). Catalysed by branched-chain amino acid aminotransferase: D174_04695, D174_18040.
Step 6: New starting compound: 2-Oxobutanoate <=> (S)-2-Aceto-2-hydroxybutanoate. Pyruvate + 2-Oxobutanoate <=> (S)-2-Aceto-2-hydroxybutanoate + CO2 (R08648, EC 2.2.1.6). Catalysed by acetolactate synthase I/II/III large subunit: D174_10605, D174_18395; acetolactate synthase I/III small subunit: D174_10610.
Step 7: (S)-2-Aceto-2-hydroxybutanoate <=> (R)-3-Hydroxy-3-methyl-2-oxopentanoate (R05069, EC 1.1.1.86). Catalysed by ketol-acid reductoisomerase: D174_10615.
Step 8: (R)-3-Hydroxy-3-methyl-2-oxopentanoate <=> (R)-2,3-Dihydroxy-3-methylpentanoate. (R)-2,3-Dihydroxy-3-methylpentanoate + NADP+ <=> (R)-3-Hydroxy-3-methyl-2-oxopentanoate + NADPH + H+ (R05068, EC 1.1.1.86). Catalysed by ketol-acid reductoisomerase: D174_10615.
Step 9: (R)-2,3-Dihydroxy-3-methylpentanoate <=> (S)-3-Methyl-2-oxopentanoic acid. (R)-2,3-Dihydroxy-3-methylpentanoate <=> (S)-3-Methyl-2-oxopentanoic acid + H2O (R05070, EC 4.2.1.9). Catalysed by dihydroxy-acid dehydratase: D174_01460, D174_14040.
Step 10: (S)-3-Methyl-2-oxopentanoic acid <=> L-Isoleucine. L-Isoleucine + 2-Oxoglutarate <=> (S)-3-Methyl-2-oxopentanoic acid + L-Glutamate (R02199, EC 2.6.1.42). Catalysed by branched-chain amino acid aminotransferase: D174_04695, D174_18040.

## Histidine biosynthesis, PRPP => histidine (module M00026, complete in this genome)
Step 1: 5-Phospho-alpha-D-ribose 1-diphosphate <=> 1-(5-Phospho-D-ribosyl)-ATP. 1-(5-Phospho-D-ribosyl)-ATP + Diphosphate <=> ATP + 5-Phospho-alpha-D-ribose 1-diphosphate (R01071, EC 2.4.2.17). Catalysed by ATP phosphoribosyltransferase: D174_14160.
Step 2: 1-(5-Phospho-D-ribosyl)-ATP <=> Phosphoribosyl-AMP. 1-(5-Phospho-D-ribosyl)-ATP + H2O <=> Phosphoribosyl-AMP + Diphosphate (R04035, EC 3.6.1.31). Catalysed by phosphoribosyl-ATP pyrophosphohydrolase: hisE (D174_14155).
Step 3: Phosphoribosyl-AMP <=> 5-(5-Phospho-D-ribosylaminoformimino)-1-(5-phosphoribosyl)-imidazole-4-carboxamide. Phosphoribosyl-AMP + H2O <=> 5-(5-Phospho-D-ribosylaminoformimino)-1-(5-phosphoribosyl)-imidazole-4-carboxamide (R04037, EC 3.5.4.19). Catalysed by phosphoribosyl-AMP cyclohydrolase: D174_13940.
Step 4: 5-(5-Phospho-D-ribosylaminoformimino)-1-(5-phosphoribosyl)-imidazole-4-carboxamide <=> N-(5'-Phospho-D-1'-ribulosylformimino)-5-amino-1-(5''-phospho-D-ribosyl)-4-imidazolecarboxamide (R04640, EC 5.3.1.16). Catalysed by phosphoribosyl isomerase A: D174_13925.
Step 5: N-(5'-Phospho-D-1'-ribulosylformimino)-5-amino-1-(5''-phospho-D-ribosyl)-4-imidazolecarboxamide <=> D-erythro-1-(Imidazol-4-yl)glycerol 3-phosphate. N-(5'-Phospho-D-1'-ribulosylformimino)-5-amino-1-(5''-phospho-D-ribosyl)-4-imidazolecarboxamide + L-Glutamine <=> D-erythro-1-(Imidazol-4-yl)glycerol 3-phosphate + 1-(5'-Phosphoribosyl)-5-amino-4-imidazolecarboxamide + L-Glutamate (R04558, EC 4.3.2.10). Catalysed by imidazole glycerol-phosphate synthase subunit HisF: D174_13935; imidazole glycerol-phosphate synthase subunit HisH: D174_13920.
Step 6: D-erythro-1-(Imidazol-4-yl)glycerol 3-phosphate <=> 3-(Imidazol-4-yl)-2-oxopropyl phosphate. D-erythro-1-(Imidazol-4-yl)glycerol 3-phosphate <=> 3-(Imidazol-4-yl)-2-oxopropyl phosphate + H2O (R03457, EC 4.2.1.19). Catalysed by imidazoleglycerol-phosphate dehydratase: D174_13915.
Step 7: 3-(Imidazol-4-yl)-2-oxopropyl phosphate <=> L-Histidinol phosphate. L-Histidinol phosphate + 2-Oxoglutarate <=> 3-(Imidazol-4-yl)-2-oxopropyl phosphate + L-Glutamate (R03243, EC 2.6.1.9). Catalysed by histidinol-phosphate aminotransferase: D174_00230, D174_13910, D174_18205.
Step 8: L-Histidinol phosphate <=> L-Histidinol. L-Histidinol phosphate + H2O <=> L-Histidinol + Orthophosphate (R03013, EC 3.1.3.15). Catalysed by histidinol-phosphatase: D174_09605.
Step 9: L-Histidinol <=> L-Histidinal. L-Histidinol + NAD+ <=> L-Histidinal + NADH + H+ (R03012, EC 1.1.1.23). Catalysed by histidinol dehydrogenase: D174_13905.
Step 10: L-Histidinal <=> L-Histidine. L-Histidinal + H2O + NAD+ <=> L-Histidine + NADH + H+ (R01163, EC 1.1.1.23). Catalysed by histidinol dehydrogenase: D174_13905.

## C5 isoprenoid biosynthesis, non-mevalonate pathway (module M00096, complete in this genome)
Step 1: D-Glyceraldehyde 3-phosphate + Pyruvate <=> 1-Deoxy-D-xylulose 5-phosphate. Pyruvate + D-Glyceraldehyde 3-phosphate <=> 1-Deoxy-D-xylulose 5-phosphate + CO2 (R05636, EC 2.2.1.7). Catalysed by 1-deoxy-D-xylulose-5-phosphate synthase: D174_12160.
Step 2: 1-Deoxy-D-xylulose 5-phosphate <=> 2-C-Methyl-D-erythritol 4-phosphate. 2-C-Methyl-D-erythritol 4-phosphate + NADP+ <=> 1-Deoxy-D-xylulose 5-phosphate + NADPH + H+ (R05688, EC 1.1.1.267). Catalysed by 1-deoxy-D-xylulose-5-phosphate reductoisomerase: D174_11295.
Step 3: 2-C-Methyl-D-erythritol 4-phosphate <=> 4-(Cytidine 5'-diphospho)-2-C-methyl-D-erythritol. 2-C-Methyl-D-erythritol 4-phosphate + CTP <=> 4-(Cytidine 5'-diphospho)-2-C-methyl-D-erythritol + Diphosphate (R05633, EC 2.7.7.60). Catalysed by 2-C-methyl-D-erythritol 4-phosphate cytidylyltransferase: D174_19870.
Step 4: 4-(Cytidine 5'-diphospho)-2-C-methyl-D-erythritol <=> 2-Phospho-4-(cytidine 5'-diphospho)-2-C-methyl-D-erythritol. 4-(Cytidine 5'-diphospho)-2-C-methyl-D-erythritol + ATP <=> 2-Phospho-4-(cytidine 5'-diphospho)-2-C-methyl-D-erythritol + ADP (R05634, EC 2.7.1.148). Catalysed by 4-diphosphocytidyl-2-C-methyl-D-erythritol kinase: D174_22155.
Step 5: 2-Phospho-4-(cytidine 5'-diphospho)-2-C-methyl-D-erythritol <=> 2-C-Methyl-D-erythritol 2,4-cyclodiphosphate. 2-Phospho-4-(cytidine 5'-diphospho)-2-C-methyl-D-erythritol <=> 2-C-Methyl-D-erythritol 2,4-cyclodiphosphate + CMP (R05637, EC 4.6.1.12). Catalysed by 2-C-methyl-D-erythritol 2,4-cyclodiphosphate synthase: D174_24880.
Step 6: 2-C-Methyl-D-erythritol 2,4-cyclodiphosphate <=> 1-Hydroxy-2-methyl-2-butenyl 4-diphosphate. 2-C-Methyl-D-erythritol 2,4-cyclodiphosphate + 2 Reduced ferredoxin <=> 1-Hydroxy-2-methyl-2-butenyl 4-diphosphate + H2O + 2 Oxidized ferredoxin (R08689, EC 1.17.7.1). Catalysed by (E)-4-hydroxy-3-methylbut-2-enyl-diphosphate synthase: D174_11305. Alternatively: 1-Hydroxy-2-methyl-2-butenyl 4-diphosphate + H2O + Oxidized flavodoxin <=> 2-C-Methyl-D-erythritol 2,4-cyclodiphosphate + Reduced flavodoxin (R10859, EC 1.17.7.3). Catalysed by (E)-4-hydroxy-3-methylbut-2-enyl-diphosphate synthase: D174_11305.
Step 7: 1-Hydroxy-2-methyl-2-butenyl 4-diphosphate <=> Isopentenyl diphosphate. 1-Hydroxy-2-methyl-2-butenyl 4-diphosphate + 2 Reduced ferredoxin + 2 H+ <=> Isopentenyl diphosphate + 2 Oxidized ferredoxin + H2O (R05884, EC 1.17.7.4). Catalysed by 4-hydroxy-3-methylbut-2-en-1-yl diphosphate reductase: D174_21400.
Step 8: Isopentenyl diphosphate <=> Dimethylallyl diphosphate (R01123, EC 5.3.3.2). Catalysed by isopentenyl-diphosphate Delta-isomerase: D174_10985, D174_22660.

## Siroheme biosynthesis, glutamyl-tRNA => siroheme (module M00846, complete in this genome)
Step 1: L-Glutamyl-tRNA(Glu) <=> (S)-4-Amino-5-oxopentanoate. L-Glutamyl-tRNA(Glu) + NADPH + H+ <=> (S)-4-Amino-5-oxopentanoate + tRNA(Glu) + NADP+ (R04109, EC 1.2.1.70). Catalysed by glutamyl-tRNA reductase: D174_05480.
Step 2: (S)-4-Amino-5-oxopentanoate <=> 5-Aminolevulinate. 5-Aminolevulinate <=> (S)-4-Amino-5-oxopentanoate (R02272, EC 5.4.3.8). Catalysed by glutamate-1-semialdehyde 2,1-aminomutase: D174_02525, D174_05550.
Step 3: 5-Aminolevulinate <=> Porphobilinogen. 2 5-Aminolevulinate <=> Porphobilinogen + 2 H2O (R00036, EC 4.2.1.24). Catalysed by porphobilinogen synthase: D174_05495.
Step 4: Porphobilinogen <=> Hydroxymethylbilane. 4 Porphobilinogen + H2O <=> Hydroxymethylbilane + 4 Ammonia (R00084, EC 2.5.1.61). Catalysed by hydroxymethylbilane synthase: D174_05485.
Step 5: Hydroxymethylbilane <=> Uroporphyrinogen III. Hydroxymethylbilane <=> Uroporphyrinogen III + H2O (R03165, EC 4.2.1.75). Catalysed by uroporphyrinogen-III synthase: D174_03150; uroporphyrinogen III methyltransferase / synthase: D174_05490.
Step 6: Uroporphyrinogen III <=> Precorrin 2. 2 S-Adenosyl-L-methionine + Uroporphyrinogen III <=> 2 S-Adenosyl-L-homocysteine + Precorrin 2 (R03194, EC 2.1.1.107). Catalysed by uroporphyrin-III C-methyltransferase / precorrin-2 dehydrogenase / sirohydrochlorin ferrochelatase: D174_11415; uroporphyrinogen III methyltransferase / synthase: D174_05490.
Step 7: Precorrin 2 <=> Sirohydrochlorin. Precorrin 2 + NAD+ <=> Sirohydrochlorin + NADH + H+ (R03947, EC 1.3.1.76). Catalysed by uroporphyrin-III C-methyltransferase / precorrin-2 dehydrogenase / sirohydrochlorin ferrochelatase: D174_11415.
Step 8: Sirohydrochlorin <=> Siroheme. Siroheme + 2 H+ <=> Fe2+ + Sirohydrochlorin (R02864, EC 4.99.1.4). Catalysed by uroporphyrin-III C-methyltransferase / precorrin-2 dehydrogenase / sirohydrochlorin ferrochelatase: D174_11415.

## Shikimate pathway, phosphoenolpyruvate + erythrose-4P => chorismate (module M00022, complete in this genome)
Step 1: Phosphoenolpyruvate + D-Erythrose 4-phosphate <=> 2-Dehydro-3-deoxy-D-arabino-heptonate 7-phosphate. Phosphoenolpyruvate + D-Erythrose 4-phosphate + H2O <=> 2-Dehydro-3-deoxy-D-arabino-heptonate 7-phosphate + Orthophosphate (R01826, EC 2.5.1.54). Catalysed by 3-deoxy-7-phosphoheptulonate synthase: D174_12260, D174_17860.
Step 2: 2-Dehydro-3-deoxy-D-arabino-heptonate 7-phosphate <=> 3-Dehydroquinate. 2-Dehydro-3-deoxy-D-arabino-heptonate 7-phosphate <=> 3-Dehydroquinate + Orthophosphate (R03083, EC 4.2.3.4). Catalysed by 3-dehydroquinate synthase: D174_12840.
Step 3: 3-Dehydroquinate <=> 3-Dehydroshikimate. 3-Dehydroquinate <=> 3-Dehydroshikimate + H2O (R03084, EC 4.2.1.10). Catalysed by 3-dehydroquinate dehydratase II: D174_08670.
Step 4: 3-Dehydroshikimate <=> Shikimate. Reaction R02413. No gene is listed for this step.
Step 5: Shikimate <=> Shikimate 3-phosphate. ATP + Shikimate <=> ADP + Shikimate 3-phosphate (R02412, EC 2.7.1.71). Catalysed by shikimate kinase: D174_12835.
Step 6: Shikimate 3-phosphate <=> 5-O-(1-Carboxyvinyl)-3-phosphoshikimate. Phosphoenolpyruvate + Shikimate 3-phosphate <=> Orthophosphate + 5-O-(1-Carboxyvinyl)-3-phosphoshikimate (R03460, EC 2.5.1.19). Catalysed by 3-phosphoshikimate 1-carboxyvinyltransferase: D174_08580.
Step 7: 5-O-(1-Carboxyvinyl)-3-phosphoshikimate <=> Chorismate. 5-O-(1-Carboxyvinyl)-3-phosphoshikimate <=> Chorismate + Orthophosphate (R01714, EC 4.2.3.5). Catalysed by chorismate synthase: D174_12830.

## Glyoxylate cycle (module M00012, complete in this genome)
Step 1: Acetyl-CoA + Oxaloacetate <=> Citrate. Citrate + CoA <=> Acetyl-CoA + H2O + Oxaloacetate (R00351, EC 2.3.3.1, 2.3.3.5). Catalysed by citrate synthase: D174_23070, D174_23090; 2-methylcitrate synthase: D174_03925.
Step 2: Citrate <=> cis-Aconitate. Citrate <=> cis-Aconitate + H2O (R01325, EC 4.2.1.3). Catalysed by aconitate hydratase A / 2-methylisocitrate dehydratase: acnA (D174_13435).
Step 3: cis-Aconitate <=> Isocitrate. Isocitrate <=> cis-Aconitate + H2O (R01900, EC 4.2.1.3). Catalysed by aconitate hydratase A / 2-methylisocitrate dehydratase: acnA.
Step 4: Isocitrate <=> Glyoxylate. Isocitrate <=> Succinate + Glyoxylate (R00479, EC 4.1.3.1). Catalysed by isocitrate/methylisocitrate lyase: D174_05300, D174_16105.
Step 5: Acetyl-CoA + Glyoxylate <=> (S)-Malate. (S)-Malate + CoA <=> Acetyl-CoA + H2O + Glyoxylate (R00472, EC 2.3.3.9). Catalysed by malate synthase: D174_15795.
Step 6: (S)-Malate <=> Oxaloacetate. (S)-Malate + NAD+ <=> Oxaloacetate + NADH + H+ (R00342, EC 1.1.1.37). Catalysed by malate dehydrogenase: D174_15655.

## Threonine biosynthesis, aspartate => homoserine => threonine (module M00018, complete in this genome)
Step 1: L-Aspartate <=> 4-Phospho-L-aspartate. ATP + L-Aspartate <=> ADP + 4-Phospho-L-aspartate (R00480, EC 2.7.2.4). Catalysed by aspartate kinase: D174_25605.
Step 2: 4-Phospho-L-aspartate <=> L-Aspartate 4-semialdehyde. L-Aspartate 4-semialdehyde + Orthophosphate + NADP+ <=> 4-Phospho-L-aspartate + NADPH + H+ (R02291, EC 1.2.1.11). Catalysed by aspartate-semialdehyde dehydrogenase: D174_25600.
Step 3: L-Aspartate 4-semialdehyde <=> L-Homoserine. L-Homoserine + NAD+ <=> L-Aspartate 4-semialdehyde + NADH + H+ (R01773, EC 1.1.1.3). Catalysed by homoserine dehydrogenase: D174_20270. Alternatively: L-Homoserine + NADP+ <=> L-Aspartate 4-semialdehyde + NADPH + H+ (R01775, EC 1.1.1.3). Catalysed by homoserine dehydrogenase: D174_20270.
Step 4: L-Homoserine <=> O-Phospho-L-homoserine. ATP + L-Homoserine <=> ADP + O-Phospho-L-homoserine (R01771, EC 2.7.1.39). Catalysed by homoserine kinase: D174_26880.
Step 5: O-Phospho-L-homoserine <=> L-Threonine. O-Phospho-L-homoserine + H2O <=> L-Threonine + Orthophosphate (R01466, EC 4.2.3.1). Catalysed by threonine synthase: D174_20265.

## Lycopene biosynthesis, geranylgeranyl-PP => lycopene (module M00097, complete in this genome)
Step 1: Geranylgeranyl diphosphate <=> Prephytoene diphosphate. 2 Geranylgeranyl diphosphate <=> Diphosphate + Prephytoene diphosphate (R02065, EC 2.5.1.32). Catalysed by 15-cis-phytoene synthase: D174_22640.
Step 2: Prephytoene diphosphate <=> 15-cis-Phytoene. Prephytoene diphosphate <=> Diphosphate + 15-cis-Phytoene (R04218, EC 2.5.1.32). Catalysed by 15-cis-phytoene synthase: D174_22640.
Step 3: 15-cis-Phytoene <=> 15,9'-dicis-Phytofluene. Reaction R09653. No gene is listed for this step.
Step 4: 15,9'-dicis-Phytofluene <=> 9,15,9'-tricis-zeta-Carotene. Reaction R09654. No gene is listed for this step.
Step 5: 9,15,9'-tricis-zeta-Carotene <=> 9,9'-dicis-zeta-Carotene. Reaction R09655. No gene is listed for this step.
Step 6: 9,9'-dicis-zeta-Carotene <=> 7,9,9'-tricis-Neurosporene. Reaction R09656. No gene is listed for this step.
Step 7: 7,9,9'-tricis-Neurosporene <=> 7,9,7',9'-tetracis-Lycopene. Reaction R09658. No gene is listed for this step.
Step 8: 7,9,7',9'-tetracis-Lycopene <=> Lycopene. Reaction R07512. No gene is listed for this step.
Step 9: From the product of step 2: 15-cis-Phytoene <=> all-trans-Phytofluene. 15-cis-Phytoene + Acceptor <=> all-trans-Phytofluene + Reduced acceptor (R09692, EC 1.3.99.28, 1.3.99.29, 1.3.99.31). Catalysed by phytoene desaturase: D174_16440, D174_22635.
Step 10: all-trans-Phytofluene <=> all-trans-zeta-Carotene. all-trans-Phytofluene + Acceptor <=> all-trans-zeta-Carotene + Reduced acceptor (R04787, EC 1.3.99.28, 1.3.99.29, 1.3.99.31). Catalysed by phytoene desaturase: D174_16440, D174_22635.
Step 11: all-trans-zeta-Carotene <=> all-trans-Neurosporene. all-trans-zeta-Carotene + Reduced acceptor + Oxygen <=> all-trans-Neurosporene + 2 H2O + Acceptor (R04798, EC 1.3.99.26, 1.3.99.28, 1.3.99.31). Catalysed by phytoene desaturase: D174_16440, D174_22635.
Step 12: all-trans-Neurosporene <=> Lycopene. all-trans-Neurosporene + Reduced acceptor + Oxygen <=> Lycopene + Acceptor + 2 H2O (R04800, EC 1.3.99.26, 1.3.99.31). Catalysed by phytoene desaturase: D174_16440, D174_22635.

## Ornithine-ammonia cycle (module M00978, complete in this genome)
Step 1: Ammonia <=> L-Glutamine. ATP + L-Glutamate + Ammonia <=> ADP + Orthophosphate + L-Glutamine (R00253, EC 6.3.1.2). Catalysed by glutamine synthetase: D174_11345, D174_15455, D174_18105, D174_18135, D174_19325, D174_25615.
Step 2: L-Glutamine <=> Carbamoyl phosphate. 2 ATP + L-Glutamine + HCO3- + H2O <=> 2 ADP + Orthophosphate + L-Glutamate + Carbamoyl phosphate (R00575, EC 6.3.5.5). Catalysed by carbamoyl-phosphate synthase large subunit: carB (D174_12950); carbamoyl-phosphate synthase small subunit: D174_12945.
Step 3: Carbamoyl phosphate <=> L-Citrulline. Carbamoyl phosphate + L-Ornithine <=> Orthophosphate + L-Citrulline (R01398, EC 2.1.3.3). Catalysed by ornithine carbamoyltransferase: D174_17210.
Step 4: L-Citrulline <=> N-(L-Arginino)succinate. ATP + L-Citrulline + L-Aspartate <=> AMP + Diphosphate + N-(L-Arginino)succinate (R01954, EC 6.3.4.5). Catalysed by argininosuccinate synthase: D174_17200.
Step 5: N-(L-Arginino)succinate <=> L-Arginine. N-(L-Arginino)succinate <=> Fumarate + L-Arginine (R01086, EC 4.3.2.1). Catalysed by argininosuccinate lyase: D174_17195.
Step 6: L-Arginine <=> CO2 + Ammonia. L-Arginine + 2 H2O <=> L-Ornithine + CO2 + 2 Ammonia (R13308, EC 3.5.3.27). Catalysed by arginine dihydrolase: D174_06565.

## Leucine biosynthesis, 2-oxoisovalerate => 2-oxoisocaproate (module M00432, complete in this genome)
Step 1: 3-Methyl-2-oxobutanoic acid + Acetyl-CoA <=> alpha-Isopropylmalate. alpha-Isopropylmalate + CoA <=> Acetyl-CoA + 3-Methyl-2-oxobutanoic acid + H2O (R01213, EC 2.3.3.13). Catalysed by 2-isopropylmalate synthase: D174_13965, D174_25680.
Step 2: alpha-Isopropylmalate <=> (2R,3S)-3-Isopropylmalate. alpha-Isopropylmalate <=> 2-Isopropylmaleate + H2O (R03968, EC 4.2.1.33). Catalysed by 3-isopropylmalate/(R)-2-methylmalate dehydratase large subunit: D174_10700; 3-isopropylmalate/(R)-2-methylmalate dehydratase small subunit: D174_10705. Then: (2R,3S)-3-Isopropylmalate <=> 2-Isopropylmaleate + H2O (R04001, EC 4.2.1.33). Catalysed by 3-isopropylmalate/(R)-2-methylmalate dehydratase large subunit: D174_10700; 3-isopropylmalate/(R)-2-methylmalate dehydratase small subunit: D174_10705.
Step 3: (2R,3S)-3-Isopropylmalate => 4-Methyl-2-oxopentanoate. (2R,3S)-3-Isopropylmalate + NAD+ <=> (2S)-2-Isopropyl-3-oxosuccinate + NADH + H+ (R04426, EC 1.1.1.85). Catalysed by 3-isopropylmalate dehydrogenase: D174_10640. Then: 4-Methyl-2-oxopentanoate + CO2 <=> (2S)-2-Isopropyl-3-oxosuccinate (R01652). Non-enzymatic.

## dTDP-L-Rha biosynthesis, Glc-1P => dTDP-L-Rha (module M00793, complete in this genome)
Step 1: D-Glucose 1-phosphate <=> dTDP-glucose. dTTP + D-Glucose 1-phosphate <=> Diphosphate + dTDP-glucose (R02328, EC 2.7.7.24). Catalysed by glucose-1-phosphate thymidylyltransferase: D174_04320, D174_06295.
Step 2: dTDP-glucose <=> dTDP-4-oxo-6-deoxy-D-glucose. dTDP-glucose <=> dTDP-4-oxo-6-deoxy-D-glucose + H2O (R06513, EC 4.2.1.46). Catalysed by dTDP-glucose 4,6-dehydratase: D174_06300, D174_07000, D174_24335.
Step 3: dTDP-4-oxo-6-deoxy-D-glucose <=> dTDP-4-dehydro-beta-L-rhamnose (R06514, EC 5.1.3.13). Catalysed by dTDP-4-dehydrorhamnose 3,5-epimerase: D174_06995; dTDP-4-dehydrorhamnose 3,5-epimerase/reductase: D174_06305.
Step 4: dTDP-4-dehydro-beta-L-rhamnose <=> dTDP-L-rhamnose. dTDP-L-rhamnose + NADP+ <=> dTDP-4-dehydro-beta-L-rhamnose + NADPH + H+ (R02777, EC 1.1.1.133). Catalysed by dTDP-4-dehydrorhamnose reductase: D174_08400; dTDP-4-dehydrorhamnose 3,5-epimerase/reductase: D174_06305.

## C10-C20 isoprenoid biosynthesis, bacteria (module M00364, complete in this genome)
Step 1: Dimethylallyl diphosphate + Isopentenyl diphosphate <=> Geranyl diphosphate. Dimethylallyl diphosphate + Isopentenyl diphosphate <=> Diphosphate + Geranyl diphosphate (R01658, EC 2.5.1.1). Catalysed by geranylgeranyl diphosphate synthase, type I: D174_17840, D174_22630; geranylgeranyl diphosphate synthase, type II: D174_07140.
Step 2: Geranyl diphosphate + Isopentenyl diphosphate <=> trans,trans-Farnesyl diphosphate. Geranyl diphosphate + Isopentenyl diphosphate <=> Diphosphate + trans,trans-Farnesyl diphosphate (R02003, EC 2.5.1.10). Catalysed by geranylgeranyl diphosphate synthase, type I: D174_17840, D174_22630; geranylgeranyl diphosphate synthase, type II: D174_07140.
Step 3: trans,trans-Farnesyl diphosphate + Isopentenyl diphosphate <=> Geranylgeranyl diphosphate. trans,trans-Farnesyl diphosphate + Isopentenyl diphosphate <=> Diphosphate + Geranylgeranyl diphosphate (R02061, EC 2.5.1.29). Catalysed by geranylgeranyl diphosphate synthase, type I: D174_17840, D174_22630; geranylgeranyl diphosphate synthase, type II: D174_07140.

## Ergothioneine biosynthesis, bacteria, histidine => ergothioneine (module M01062, complete in this genome)
Step 1: L-Glutamate + L-Cysteine => gamma-L-Glutamyl-L-cysteine. ATP + L-Glutamate + L-Cysteine <=> ADP + Orthophosphate + gamma-L-Glutamyl-L-cysteine (R00894, EC 6.3.2.2). Catalysed by glutamate---cysteine ligase: D174_25570.
Step 2: New starting compound: L-Histidine => Hercynine. L-Histidine + 3 S-Adenosyl-L-methionine + H+ <=> Hercynine + 3 S-Adenosyl-L-homocysteine (R01169, EC 2.1.1.44). Catalysed by L-histidine Nalpha-methyltransferase: D174_25555.
Step 3: gamma-L-Glutamyl-L-cysteine + Hercynine => gamma-L-Glutamyl-S-(hercyn-2-yl)-L-cysteine S-oxide. Hercynine + gamma-L-Glutamyl-L-cysteine + Oxygen <=> gamma-L-Glutamyl-S-(hercyn-2-yl)-L-cysteine S-oxide + H2O (R11013, EC 1.14.99.50). Catalysed by gamma-glutamyl hercynylcysteine S-oxide synthase: D174_25565.
Step 4: gamma-L-Glutamyl-S-(hercyn-2-yl)-L-cysteine S-oxide => S-(Hercyn-2-yl)-L-cysteine S-oxide. gamma-L-Glutamyl-S-(hercyn-2-yl)-L-cysteine S-oxide + H2O <=> S-(Hercyn-2-yl)-L-cysteine S-oxide + L-Glutamate (R11021, EC 3.5.1.118). Catalysed by gamma-glutamyl hercynylcysteine S-oxide hydrolase: D174_25560.
Step 5: S-(Hercyn-2-yl)-L-cysteine S-oxide => Ergothioneine. S-(Hercyn-2-yl)-L-cysteine S-oxide + Reduced acceptor <=> Ergothioneine + Pyruvate + Ammonia + Acceptor (R11023, EC 4.4.1.36). Catalysed by hercynylcysteine S-oxide lyase: D174_25550.

## Heme biosynthesis, plants and bacteria, glutamate => heme (module M00121, partly present)
Step 1: L-Glutamate <=> L-Glutamyl-tRNA(Glu). tRNA(Glu) + L-Glutamate + ATP <=> L-Glutamyl-tRNA(Glu) + Diphosphate + AMP (R05578, EC 6.1.1.17). Catalysed by glutamyl-tRNA synthetase: D174_00020, D174_10670.
Step 2: L-Glutamyl-tRNA(Glu) <=> (S)-4-Amino-5-oxopentanoate. Reaction R04109 (D174_05480), as in step 1 of module M00846.
Step 3: (S)-4-Amino-5-oxopentanoate <=> 5-Aminolevulinate. Reaction R02272 (D174_02525, D174_05550), as in step 2 of module M00846.
Step 4: 5-Aminolevulinate <=> Porphobilinogen. Reaction R00036 (D174_05495), as in step 3 of module M00846.
Step 5: Porphobilinogen <=> Hydroxymethylbilane. Reaction R00084 (D174_05485), as in step 4 of module M00846.
Step 6: Hydroxymethylbilane <=> Uroporphyrinogen III. Reaction R03165 (D174_03150, D174_05490), as in step 5 of module M00846.
Step 7: Uroporphyrinogen III <=> Coproporphyrinogen III. Uroporphyrinogen III <=> Coproporphyrinogen III + 4 CO2 (R03197, EC 4.1.1.37). Catalysed by uroporphyrinogen decarboxylase: D174_12180.
Step 8: Coproporphyrinogen III <=> Protoporphyrinogen IX. Reaction R03220 or R06895. No gene is listed for this step.
Step 9: Protoporphyrinogen IX <=> Protoporphyrin. Protoporphyrinogen IX + 3 Oxygen <=> Protoporphyrin + 3 Hydrogen peroxide (R03222, EC 1.3.3.4). Catalysed by protoporphyrinogen/coproporphyrinogen III oxidase: D174_16320, D174_26415.
Step 10: Protoporphyrin <=> Heme. Protoporphyrin + Fe2+ <=> Heme + 2 H+ (R00310, EC 4.98.1.1). Catalysed by protoporphyrin/coproporphyrin ferrochelatase: D174_13490.

## Riboflavin biosynthesis, plants and bacteria, GTP => riboflavin/FMN/FAD (module M00125, partly present)
Step 1: GTP <=> 2,5-Diamino-6-(5-phospho-D-ribosylamino)pyrimidin-4(3H)-one. GTP + 4 H2O <=> Formate + 2,5-Diamino-6-(5-phospho-D-ribosylamino)pyrimidin-4(3H)-one + 2 Orthophosphate (R00425, EC 3.5.4.25). Catalysed by 3,4-dihydroxy 2-butanone 4-phosphate synthase / GTP cyclohydrolase II: D174_13135.
Step 2: 2,5-Diamino-6-(5-phospho-D-ribosylamino)pyrimidin-4(3H)-one <=> 5-Amino-6-(5'-phosphoribosylamino)uracil. 2,5-Diamino-6-(5-phospho-D-ribosylamino)pyrimidin-4(3H)-one + H2O <=> 5-Amino-6-(5'-phosphoribosylamino)uracil + Ammonia (R03459, EC 3.5.4.26). Catalysed by diaminohydroxyphosphoribosylaminopyrimidine deaminase / 5-amino-6-(5-phosphoribosylamino)uracil reductase: D174_13035.
Step 3: 5-Amino-6-(5'-phosphoribosylamino)uracil <=> 5-Amino-6-(5'-phospho-D-ribitylamino)uracil. 5-Amino-6-(5'-phospho-D-ribitylamino)uracil + NADP+ <=> 5-Amino-6-(5'-phosphoribosylamino)uracil + NADPH + H+ (R03458, EC 1.1.1.193). Catalysed by diaminohydroxyphosphoribosylaminopyrimidine deaminase / 5-amino-6-(5-phosphoribosylamino)uracil reductase: D174_13035.
Step 4: 5-Amino-6-(5'-phospho-D-ribitylamino)uracil <=> 5-Amino-6-(1-D-ribitylamino)uracil. Reaction R07280. No gene is listed for this step.
Step 5: New starting compound: D-Ribulose 5-phosphate <=> L-3,4-Dihydroxybutan-2-one 4-phosphate. D-Ribulose 5-phosphate <=> L-3,4-Dihydroxybutan-2-one 4-phosphate + Formate (R07281, EC 4.1.99.12). Catalysed by 3,4-dihydroxy 2-butanone 4-phosphate synthase / GTP cyclohydrolase II: D174_13135.
Step 6: 5-Amino-6-(1-D-ribitylamino)uracil + L-3,4-Dihydroxybutan-2-one 4-phosphate <=> 6,7-Dimethyl-8-(D-ribityl)lumazine. 5-Amino-6-(1-D-ribitylamino)uracil + L-3,4-Dihydroxybutan-2-one 4-phosphate <=> 6,7-Dimethyl-8-(D-ribityl)lumazine + 2 H2O + Orthophosphate (R04457, EC 2.5.1.78). Catalysed by 6,7-dimethyl-8-ribityllumazine synthase: D174_13140.
Step 7: 6,7-Dimethyl-8-(D-ribityl)lumazine <=> Riboflavin. 2 6,7-Dimethyl-8-(D-ribityl)lumazine <=> Riboflavin + 5-Amino-6-(1-D-ribitylamino)uracil (R00066, EC 2.5.1.9). Catalysed by riboflavin synthase: D174_13120.
Step 8: Riboflavin <=> FMN. ATP + Riboflavin <=> ADP + FMN (R00549, EC 2.7.1.26). Catalysed by riboflavin kinase / FMN adenylyltransferase: D174_11605.
Step 9: FMN <=> FAD. ATP + FMN <=> Diphosphate + FAD (R00161, EC 2.7.7.2). Catalysed by riboflavin kinase / FMN adenylyltransferase: D174_11605.

## Menaquinone biosynthesis, chorismate (+ polyprenyl-PP) => menaquinol (module M00116, partly present)
Step 1: Chorismate <=> Isochorismate (R01717, EC 5.4.4.2). Catalysed by isochorismate synthase: D174_08685.
Step 2: Isochorismate <=> 2-Succinyl-5-enolpyruvyl-6-hydroxy-3-cyclohexene-1-carboxylate. Isochorismate + 2-Oxoglutarate <=> 2-Succinyl-5-enolpyruvyl-6-hydroxy-3-cyclohexene-1-carboxylate + CO2 (R08165, EC 2.2.1.9). Catalysed by 2-succinyl-5-enolpyruvyl-6-hydroxy-3-cyclohexene-1-carboxylate synthase: D174_05880.
Step 3: 2-Succinyl-5-enolpyruvyl-6-hydroxy-3-cyclohexene-1-carboxylate <=> (1R,6R)-6-Hydroxy-2-succinylcyclohexa-2,4-diene-1-carboxylate. Reaction R08166. No gene is listed for this step.
Step 4: (1R,6R)-6-Hydroxy-2-succinylcyclohexa-2,4-diene-1-carboxylate <=> 2-Succinylbenzoate. 2-Succinylbenzoate + H2O <=> (1R,6R)-6-Hydroxy-2-succinylcyclohexa-2,4-diene-1-carboxylate (R04031, EC 4.2.1.113). Catalysed by o-succinylbenzoate synthase: D174_05855, D174_15205.
Step 5: 2-Succinylbenzoate <=> 2-Succinylbenzoyl-CoA. ATP + 2-Succinylbenzoate + CoA <=> AMP + Diphosphate + 2-Succinylbenzoyl-CoA (R04030, EC 6.2.1.26). Catalysed by o-succinylbenzoate---CoA ligase: D174_05695.
Step 6: 2-Succinylbenzoyl-CoA <=> 1,4-Dihydroxy-2-naphthoyl-CoA. 2-Succinylbenzoyl-CoA <=> 1,4-Dihydroxy-2-naphthoyl-CoA + H2O (R07263, EC 4.1.3.36). Catalysed by naphthoate synthase: D174_05805.
Step 7: 1,4-Dihydroxy-2-naphthoyl-CoA <=> 1,4-Dihydroxy-2-naphthoate. 1,4-Dihydroxy-2-naphthoyl-CoA + H2O <=> 1,4-Dihydroxy-2-naphthoate + CoA (R07262, EC 3.1.2.28). Catalysed by 1,4-dihydroxy-2-naphthoyl-CoA hydrolase: D174_15750.
Step 8: 1,4-Dihydroxy-2-naphthoate + all-trans-Polyprenyl diphosphate <=> Demethylmenaquinol. all-trans-Polyprenyl diphosphate + 1,4-Dihydroxy-2-naphthoate <=> Demethylmenaquinol + Diphosphate + CO2 (R10757, EC 2.5.1.74). Catalysed by 1,4-dihydroxy-2-naphthoate polyprenyltransferase: D174_05605.
Step 9: Demethylmenaquinol <=> Menaquinol. Demethylmenaquinol + S-Adenosyl-L-methionine <=> Menaquinol + S-Adenosyl-L-homocysteine (R09736, EC 2.1.1.163). Catalysed by demethylmenaquinone methyltransferase / 2-methoxy-6-polyprenyl-1,4-benzoquinol methylase: D174_05990.

## Lysine biosynthesis, DAP aminotransferase pathway, aspartate => lysine (module M00527, partly present)
Step 1: L-Aspartate <=> 4-Phospho-L-aspartate. Reaction R00480 (D174_25605), as in step 1 of module M00018.
Step 2: 4-Phospho-L-aspartate <=> L-Aspartate 4-semialdehyde. Reaction R02291 (D174_25600), as in step 2 of module M00018.
Step 3: L-Aspartate 4-semialdehyde <=> (2S,4S)-4-Hydroxy-2,3,4,5-tetrahydrodipicolinate. L-Aspartate 4-semialdehyde + Pyruvate <=> (2S,4S)-4-Hydroxy-2,3,4,5-tetrahydrodipicolinate + H2O (R10147, EC 4.3.3.7). Catalysed by 4-hydroxy-tetrahydrodipicolinate synthase: D174_06020, D174_11740.
Step 4: (2S,4S)-4-Hydroxy-2,3,4,5-tetrahydrodipicolinate <=> 2,3,4,5-Tetrahydrodipicolinate. 2,3,4,5-Tetrahydrodipicolinate + NAD+ + H2O <=> (2S,4S)-4-Hydroxy-2,3,4,5-tetrahydrodipicolinate + NADH + H+ (R04198, EC 1.17.1.8). Catalysed by 4-hydroxy-tetrahydrodipicolinate reductase: D174_11660, D174_22330. Alternatively: 2,3,4,5-Tetrahydrodipicolinate + NADP+ + H2O <=> (2S,4S)-4-Hydroxy-2,3,4,5-tetrahydrodipicolinate + NADPH + H+ (R04199, EC 1.17.1.8). Catalysed by 4-hydroxy-tetrahydrodipicolinate reductase: D174_11660, D174_22330.
Step 5: 2,3,4,5-Tetrahydrodipicolinate <=> LL-2,6-Diaminoheptanedioate. Reaction R07613. No gene is listed for this step.
Step 6: LL-2,6-Diaminoheptanedioate <=> meso-2,6-Diaminoheptanedioate (R02735, EC 5.1.1.7). Catalysed by diaminopimelate epimerase: D174_11910.
Step 7: meso-2,6-Diaminoheptanedioate <=> L-Lysine. meso-2,6-Diaminoheptanedioate <=> L-Lysine + CO2 (R00451, EC 4.1.1.20). Catalysed by diaminopimelate decarboxylase: D174_02515, D174_20275.

## Tryptophan biosynthesis, chorismate => tryptophan (module M00023, partly present)
Step 1: Chorismate <=> Anthranilate. Chorismate + Ammonia <=> Anthranilate + Pyruvate + H2O (R00985, EC 4.1.3.27). Catalysed by anthranilate synthase component I: D174_13975. Alternatively: Chorismate + L-Glutamine <=> Anthranilate + Pyruvate + L-Glutamate (R00986, EC 4.1.3.27). Catalysed by anthranilate synthase component I: D174_13975.
Step 2: Anthranilate <=> N-(5-Phospho-D-ribosyl)anthranilate. Reaction R01073. No gene is listed for this step.
Step 3: N-(5-Phospho-D-ribosyl)anthranilate <=> 1-(2-Carboxyphenylamino)-1-deoxy-D-ribulose 5-phosphate (R03509, EC 5.3.1.24). Catalysed by phosphoribosyl isomerase A: D174_13925.
Step 4: 1-(2-Carboxyphenylamino)-1-deoxy-D-ribulose 5-phosphate <=> Indoleglycerol phosphate. 1-(2-Carboxyphenylamino)-1-deoxy-D-ribulose 5-phosphate <=> Indoleglycerol phosphate + CO2 + H2O (R03508, EC 4.1.1.48). Catalysed by indole-3-glycerol phosphate synthase: D174_13985.
Step 5: Indoleglycerol phosphate <=> L-Tryptophan. L-Serine + Indoleglycerol phosphate <=> L-Tryptophan + D-Glyceraldehyde 3-phosphate + H2O (R02722, EC 4.2.1.20). Catalysed by tryptophan synthase alpha chain: D174_13995; tryptophan synthase beta chain: D174_13990.

## Trehalose biosynthesis, D-glucose-1P => trehalose (module M00565, partly present)
Step 1: D-Glucose 1-phosphate <=> ADP-glucose. ATP + D-Glucose 1-phosphate <=> Diphosphate + ADP-glucose (R00948, EC 2.7.7.27). Catalysed by glucose-1-phosphate adenylyltransferase: D174_20765.
Step 2: ADP-glucose <=> Amylose. Reaction R02421. No gene is listed for this step.
Step 3: Amylose <=> Starch (R02110, EC 2.4.1.18). Catalysed by 1,4-alpha-glucan branching enzyme: D174_20075; 1,4-alpha-glucan branching enzyme: D174_10460.
Step 4: Starch <=> Maltodextrin. Starch + n H2O <=> (n+1) Maltodextrin (R11261, EC 3.2.1.68). Catalysed by isoamylase: D174_03475, D174_13705.
Step 5: Maltodextrin <=> 1-alpha-D-[(1->4)-alpha-D-Glucosyl](n-1)-alpha-D-glucopyranoside (R01824, EC 5.4.99.15). Catalysed by (1->4)-alpha-D-glucan 1-alpha-D-glucosylmutase: D174_13700.
